AGORA 1.03 Bacteroides ureolyticus DSM 20703: Lipopolysaccharide biosynthesis
Organism: Bacteroides ureolyticus DSM 20703
30 reactions and 10 genes.

reaction | equation | compartment | EC | gene rule | PMID
3-deoxy-D-manno-octulosonic-acid 8-phosphate synthease, reversible | D-Arabinose 5-phosphate + H2O + Phosphoenolpyruvate <=> 3-Deoxy-D-manno-octulosonate 8-phosphate + phosphate | cytosol | - | g.29563.CDS.1056 | -
3-deoxy-manno-octulosonate-8-phosphatase | H2O + 3-Deoxy-D-manno-octulosonate 8-phosphate => 3-Deoxy-D-manno-2-octulosonate + phosphate | cytosol | 3.1.3.45 | g.29563.CDS.544 | -
3-deoxy-manno-octulosonate cytidylyltransferase | CTP + 3-Deoxy-D-manno-2-octulosonate => CMP-3-deoxy-D-manno-octulosonate + Diphosphate | cytosol | 2.7.7.38 | g.29563.CDS.439 or g.29563.CDS.992 | -
3-deoxy-D-manno-octulosonic acid transferase | CMP-3-deoxy-D-manno-octulosonate + KDO-lipid IV(A) <=> CMP + H+ + KDO(2)-lipid IV(A) | cytosol | - | g.29563.CDS.1190 | -
Endotoxin Synthesis (lauroyl transferase) | Dodecanoyl-ACP (n-C12:0ACP) + KDO(2)-lipid IV(A) => acyl carrier protein + KDO(2)-lipid IV(A) with laurate | cytosol | 2.3.1.241 | g.29563.CDS.1484 | -
Endotoxin Synthesis (myristoyl transferase) | KDO(2)-lipid IV(A) with laurate + Myristoyl-ACP (n-C14:0ACP) => acyl carrier protein + KDO(2)-lipid (A) | cytosol | 2.3.1.243 | unknown gene | -
heptosyltransferase I (LPS core synthesis) | ADP-L-glycero-D-manno-heptose + KDO(2)-lipid (A) => ADP + H+ + heptosyl-kdo2-lipidA | cytosol | 2.4 | unknown gene | -
heptosyltransferase II (LPS core synthesis) | ADP-L-glycero-D-manno-heptose + heptosyl-kdo2-lipidA => ADP + H+ + heptosyl-heptosyl-kdo2-lipidA | cytosol | 2 | unknown gene | -
LPS heptose kinase I (LPS core synthesis) | ATP + heptosyl-heptosyl-kdo2-lipidA => ADP + H+ + phospho-heptosyl-heptosyl-kdo2-lipidA | cytosol | - | unknown gene | -
heptosyltransferase III (LPS core synthesis) | ADP-L-glycero-D-manno-heptose + phospho-heptosyl-heptosyl-kdo2-lipidA => ADP + H+ + heptosyl-phospho-heptosyl-heptosyl-kdo2-lipidA | cytosol | - | unknown gene | -
LPS heptose kinase II (LPS core synthesis) | ATP + heptosyl-phospho-heptosyl-heptosyl-kdo2-lipidA => ADP + H+ + phospho-heptosyl-phospho-heptosyl-heptosyl-kdo2-lipidA | cytosol | - | unknown gene | -
3-deoxy-D-manno-octulosonic acid transferase III (LPS core biosynthesis) | CMP-3-deoxy-D-manno-octulosonate + phospho-heptosyl-phospho-heptosyl-heptosyl-kdo2-lipidA => CMP + H+ + kdo-phospho-heptosyl-phospho-heptosyl-heptosyl-kdo2-lipidA | cytosol | - | unknown gene | -
rhamnosyltransferase I (LPS core biosynthesis) | dTDP-L-rhamnose + kdo-phospho-heptosyl-phospho-heptosyl-heptosyl-kdo2-lipidA => dTDP + H+ + inner core oligosaccharide lipid A (E coli) | cytosol | - | unknown gene | -
glucosyltransferase I (LPS core synthesis) | inner core oligosaccharide lipid A (E coli) + UDPglucose => glucosyl-inner core oligosaccharide lipid A + H+ + UDP | cytosol | - | unknown gene | -
galactosyltransferase I (LPS core synthesis) | glucosyl-inner core oligosaccharide lipid A + UDPglucose => galactosyl-glucosyl-inner core oligosaccharide lipid A + H+ + UDP | cytosol | - | unknown gene | -
glucosyltransferase II (LPS core synthesis) | galactosyl-glucosyl-inner core oligosaccharide lipid A + UDPglucose => glucosyl-galactosyl-glucosyl-inner core oligosaccharide lipid A + H+ + UDP | cytosol | - | unknown gene | -
glucosyltransferase III (LPS core synthesis) | glucosyl-galactosyl-glucosyl-inner core oligosaccharide lipid A + UDPglucose => glucosyl-glucosyl-galactosyl-glucosyl-inner core oligosaccharide lipid A + H+ + UDP | cytosol | - | unknown gene | -
heptosyltransferase IV (LPS core synthesis) | ADP-L-glycero-D-manno-heptose + glucosyl-glucosyl-galactosyl-glucosyl-inner core oligosaccharide lipid A => ADP + core oligosaccharide lipid A + H+ | cytosol | 2.4.1.56 | unknown gene | -
3-deoxy-D-manno-octulosonic acid transferase | CMP-3-deoxy-D-manno-octulosonate + 2,3,23-Tetrakis(beta-hydroxymyristoyl)-D-glucosaminyl-1,6-beta-D-glucosamine 1,4-bisphosphate => CMP + H+ + KDO-lipid IV(A) | cytosol | 2.4.99.12 | g.29563.CDS.1190 | -
sedoheptulose 7-phosphate isomerase (reversible) | Sedoheptulose 7-phosphate <=> D-Glycero-D-manno-heptose 7-phosphate | cytosol | - | unknown gene | -
D-glycero-D-manno-heptose 7-phosphate kinase | ATP + D-Glycero-D-manno-heptose 7-phosphate => ADP + D-Glycero-D-manno-heptose 1,7-bisphosphate + H+ | cytosol | - | unknown gene | -
D-glycero-D-manno-heptose 1,7-bisphosphate phosphatase | D-Glycero-D-manno-heptose 1,7-bisphosphate + H2O => D-Glycero-D-manno-heptose 1-phosphate + phosphate | cytosol | - | unknown gene | -
D-glycero-D-manno-hepose 1-phosphate adenyltransferase | ATP + D-Glycero-D-manno-heptose 1-phosphate + H+ => ADP-D-glycero-D-manno-heptose + Diphosphate | cytosol | 2.7.7.70 | unknown gene | -
ADP-D-glycero-D-manno-heptose epimerase | ADP-D-glycero-D-manno-heptose => ADP-L-glycero-D-manno-heptose | cytosol | 5.1.3.20 | unknown gene | -
dTDP-4-dehydrorhamnose reductase, reversible | dTDP-4-dehydro-6-deoxy-L-mannose(2-) + H+ + NADPH <=> dTDP-L-rhamnose + NADP+ | cytosol | - | unknown gene | -
UDP-3-O-acetylglucosamine deacetylase | H2O + UDP-3-O-(3-hydroxytetradecanoyl)-N-acetylglucosamine => acetate + UDP-3-O-(3-hydroxytetradecanoyl)-D-glucosamine | cytosol | 3.5.1.108 | g.29563.CDS.1667 | -
UDP-3-O-(3-hydroxymyristoyl)glucosamine acyltransferase | (R)-3-Hydroxytetradecanoyl-[acyl-carrier protein] + UDP-3-O-(3-hydroxytetradecanoyl)-D-glucosamine => acyl carrier protein + H+ + UDP-2,3-bis(3-hydroxytetradecanoyl)glucosamine | cytosol | 2.3.1.191 | g.29563.CDS.1090 | -
Lipid A disaccaride synthase | 2,3-Bis(3-hydroxytetradecanoyl)-beta-D-glucosaminyl 1-phosphate + UDP-2,3-bis(3-hydroxytetradecanoyl)glucosamine => H+ + Lipid A Disaccharide + UDP | cytosol | 2.4.1.182 | g.29563.CDS.449 | -
Tetraacyldisaccharide 4kinase | ATP + Lipid A Disaccharide => ADP + H+ + 2,3,23-Tetrakis(beta-hydroxymyristoyl)-D-glucosaminyl-1,6-beta-D-glucosamine 1,4-bisphosphate | cytosol | 2.7.1.130 | g.29563.CDS.803 | -
UDP-sugar hydrolase | H2O + UDP-2,3-bis(3-hydroxytetradecanoyl)glucosamine => 2 H+ + 2,3-Bis(3-hydroxytetradecanoyl)-beta-D-glucosaminyl 1-phosphate + UMP | cytosol | 3.6.1.54 | unknown gene | -

Genes: g.29563.CDS.1190, g.29563.CDS.1484, g.29563.CDS.439, g.29563.CDS.992, g.29563.CDS.544, g.29563.CDS.1056, g.29563.CDS.449, g.29563.CDS.803, g.29563.CDS.1090, g.29563.CDS.1667